A KEGG organism pathway
Organism: Mycobacterium tuberculosis variant africanum (Prokaryotes > Bacteria > Actinomycetota > Mycobacterium)
Derived from the reference map by orthology, which does not show that the pathway is active here.

Reactions:
  5-Carboxy-2-pentenoyl-CoA => (3S)-3-Hydroxyadipyl-CoA. 5-Carboxy-2-pentenoyl-CoA + H2O <=> (3S)-3-Hydroxyadipyl-CoA (R06942, EC 4.2.1.17). Catalysed by enoyl-CoA hydratase: echA8 (MAF_10830), echA14 (MAF_25010), echA12 (MAF_14940), echA17 (MAF_30460); 3-hydroxyacyl-CoA dehydrogenase / enoyl-CoA hydratase / 3-hydroxybutyryl-CoA epimerase: fadB (MAF_08690).
  (3S)-3-Hydroxyadipyl-CoA => 3-Oxoadipyl-CoA. (3S)-3-Hydroxyadipyl-CoA + NAD+ <=> 3-Oxoadipyl-CoA + NADH + H+ (R06941, EC 1.1.1.35). Catalysed by 3-hydroxyacyl-CoA dehydrogenase / enoyl-CoA hydratase / 3-hydroxybutyryl-CoA epimerase: fadB.
  Cyclohexane => Cyclohexanol. Cyclohexane + Oxygen + NADH + H+ <=> Cyclohexanol + NAD+ + H2O (R06945, EC 1.14.15.3). Catalysed by alkane 1-monooxygenase: alkB (MAF_32630).

This pathway is Caprolactam degradation - Mycobacterium tuberculosis variant africanum.
KEGG pathway maf00930
Class: Metabolism > Xenobiotics biodegradation and metabolism
